One subsystem of AGORA2 Escherichia coli O127 H6 str E2348 69, a genome-scale metabolic model of Escherichia coli O127 H6 str E2348 69, version 2.01: 18 reactions and 20 genes.

1. L-aspartate oxidase, EC 1.4.3.16
   L-aspartate + Water + O2 -> Hydrogen peroxide + Ammonium + Oxaloacetate  (cytosol)
   Genes: E2348C_RS15275

2. L-aspartate oxidase, EC 1.4.3.16
   L-aspartate + Fumarate -> proton + Iminoaspartate + Succinate  (cytosol)

3. quinolinate synthase, EC 4.1.99.-
   Dihydroxyacetone phosphate + Iminoaspartate -> 2 Water + hydrogenphosphate + quinolinate(2-)  (cytosol)
   Genes: 574521.7.671.peg

4. Nicotinate-Nucleotide Diphosphorylase (Carboxylating), EC 2.4.2.19
   2 proton + 5-Phospho-alpha-D-ribose 1-diphosphate + quinolinate(2-) -> Carbon dioxide + Nicotinate D-ribonucleotide + Diphosphate  (cytosol)
   Genes: 574521.7.116.peg

5. Nicotinate-Nucleotide Adenylyltransferase, EC 2.7.7.1, 2.7.7.18
   ATP + proton + Nicotinate D-ribonucleotide -> Deamino-NAD+ + Diphosphate  (cytosol)
   Genes: 574521.7.581.peg

6. NAD synthase (nh3), EC 6.3.1.5, 6.3.5.1
   ATP + Deamino-NAD+ + Ammonium -> AMP + proton + Nicotinamide adenine dinucleotide + Diphosphate  (cytosol)
   Genes: 574521.7.1910.peg

7. Nicotinate-nucleotide dimethylbenzimidazole phosphoribosyltransferase, EC 2.4.2.21
   5,6-Dimethylbenzimidazole + Nicotinate D-ribonucleotide -> N1-(5-Phospho-alpha-D-ribosyl)-5,6-dimethylbenzimidazole + proton + Nicotinate  (cytosol)
   Genes: E2348C_RS11405

8. NAPRTase, EC 2.4.2.11
   proton + Nicotinate + 5-Phospho-alpha-D-ribose 1-diphosphate -> Nicotinate D-ribonucleotide + Diphosphate  (cytosol)
   Genes: E2348C_RS04910

9. Nicotinate D-Ribonucleotide Phosphohydrolase, EC 3.1.3.-, 3.1.3.5
   Water + Nicotinate D-ribonucleotide -> Nicotinate D-ribonucleoside + hydrogenphosphate  (cytosol)
   Genes: E2348C_RS22820 or E2348C_RS22810 or E2348C_RS02175 or E2348C_RS22805

10. nucleotide phosphatase, EC 2.4.2.1
   proton + Nicotinate + alpha-D-Ribose 1-phosphate <-> Nicotinate D-ribonucleoside + hydrogenphosphate  (cytosol)
   Genes: E2348C_RS25240

11. L-aspartate oxidase, EC 1.4.3.16
   L-aspartate + O2 -> Hydrogen peroxide + proton + Iminoaspartate  (cytosol)
   Genes: 574521.7.2894.peg

12. NAD Kinase, EC 2.7.1.23
   ATP + Nicotinamide adenine dinucleotide -> ADP + proton + Nicotinamide adenine dinucleotide phosphate  (cytosol)
   Genes: E2348C_RS15570

13. NAD kinase (dTTP), EC 2.7.1.23
   dTTP + Nicotinamide adenine dinucleotide -> dTDP + proton + Nicotinamide adenine dinucleotide phosphate  (cytosol)
   Genes: E2348C_RS15570

14. nicotinamide-nucleotide adenylyltransferase, EC 2.7.7.1, 2.7.7.18
   ATP + proton + NMN -> Nicotinamide adenine dinucleotide + Diphosphate  (cytosol)
   Genes: E2348C_RS23520 or E2348C_RS25270

15. NMN phosphatase, EC 3.1.3.2
   ADP + proton + NMN -> ATP + N-Ribosylnicotinamide  (cytosol)
   Genes: E2348C_RS23520 or E2348C_RS25270

16. Purine-Nucleoside Phosphorylase, EC 2.4.2.-, 2.4.2.1
   hydrogenphosphate + N-Ribosylnicotinamide <-> proton + Nicotinamide + alpha-D-Ribose 1-phosphate  (cytosol)
   Genes: E2348C_RS25240

17. nicotinamidase, EC 3.5.1.19
   Water + Nicotinamide -> Nicotinate + Ammonium  (cytosol)
   Genes: E2348C_RS10125

18. NAD(P) transhydrogenase (B-specific), EC 1.6.1.1
   Nicotinamide adenine dinucleotide + Nicotinamide adenine dinucleotide phosphate - reduced <-> Nicotinamide adenine dinucleotide - reduced + Nicotinamide adenine dinucleotide phosphate  (cytosol)
   Genes: E2348C_RS22965 or E2348C_RS09035 or E2348C_RS09030

Genes: E2348C_RS15275, 574521.7.2894.peg, E2348C_RS15570, 574521.7.1910.peg, E2348C_RS04910, E2348C_RS23520, E2348C_RS25270, E2348C_RS10125, 574521.7.581.peg, E2348C_RS11405, 574521.7.116.peg, E2348C_RS25240, E2348C_RS22820, E2348C_RS22810, E2348C_RS02175, E2348C_RS22805, 574521.7.671.peg, E2348C_RS22965, E2348C_RS09035, E2348C_RS09030

Subsystem: NAD metabolism